One subsystem of AGORA2 Acinetobacter baumannii Naval 82, a genome-scale metabolic model of Acinetobacter baumannii Naval 82, version 2.01: 17 reactions and 21 genes.

1. ATP phosphoribosyltransferase, EC 2.4.2.17
   ATP + 5-Phospho-alpha-D-ribose 1-diphosphate → Diphosphate + 1-(5-Phosphoribosyl)-ATP  (cytosol)
   Genes: 903921.3.1123_1.peg or 903921.3.3653_2.peg
   MetaNetX MNXR68424

2. phosphoribosyl-ATP pyrophosphatase, EC 3.6.1.31
   Water + 1-(5-Phosphoribosyl)-ATP → proton + Diphosphate + 1-(5-Phosphoribosyl)-AMP  (cytosol)
   Genes: 903921.3.3405_5_4.peg
   MetaNetX MNXR4426

3. phosphoribosyl-AMP cyclohydrolase, EC 3.5.4.19
   Water + 1-(5-Phosphoribosyl)-AMP → 1-(5-Phosphoribosyl)-5-[(5-phosphoribosylamino)methylideneamino]imidazole-4-carboxamide  (cytosol)
   Genes: 903921.3.3405_5_4.peg
   MetaNetX MNXR4424

4. 1-(5-phosphoribosyl)-5-[(5-phosphoribosylamino)methylideneamino)imidazole-4-carboxamide isomerase, EC 5.3.1.16
   1-(5-Phosphoribosyl)-5-[(5-phosphoribosylamino)methylideneamino]imidazole-4-carboxamide ⇌ 5-[(5-phospho-1-deoxyribulos-1-ylamino)methylideneamino]-1-(5-phosphoribosyl)imidazole-4-carboxamide  (cytosol)
   Genes: 903921.3.244_6.peg
   MetaNetX MNXR4439

5. Imidazole-glycerol-3-phosphate synthase, EC 2.4.2.-
   L-glutamine + 5-[(5-phospho-1-deoxyribulos-1-ylamino)methylideneamino]-1-(5-phosphoribosyl)imidazole-4-carboxamide → 5-Amino-1-(5-Phospho-D-ribosyl)imidazole-4-carboxamide + D-erythro-1-(Imidazol-4-yl)glycerol 3-phosphate + L-glutamate + proton  (cytosol)
   Genes: 903921.3.2378_7.peg
   MetaNetX MNXR31741

6. imidazoleglycerol-phosphate dehydratase, EC 4.2.1.19
   D-erythro-1-(Imidazol-4-yl)glycerol 3-phosphate → Water + 3-(Imidazol-4-yl)-2-oxopropyl phosphate  (cytosol)
   Genes: 903921.3.2379_8.peg
   MetaNetX MNXR3090

7. Histidinol-phosphate aminotransferase (EC 2.6.1.9)
   2-Oxoglutarate + L-Histidinol phosphate ⇌ L-glutamate + 3-(Imidazol-4-yl)-2-oxopropyl phosphate  (cytosol)
   Genes: 903921.3.1121_9.peg
   MetaNetX MNXR31722

8. histidinol-phosphatase, EC 3.1.3.15
   Water + L-Histidinol phosphate → L-Histidinol + hydrogenphosphate  (cytosol)
   MetaNetX MNXR2969

9. histidinol dehydrogenase, EC 1.1.1.23
   Water + L-Histidinol + 2 Nicotinamide adenine dinucleotide → 3 proton + L-histidine + 2 Nicotinamide adenine dinucleotide - reduced  (cytosol)
   Genes: 903921.3.1122_15.peg
   MetaNetX MNXR2968

10. Histidase, EC 4.3.1.3
   L-histidine → Ammonium + Urocanate  (cytosol)
   Genes: ACINNAV82_RS10685
   MetaNetX MNXR83116

11. Urocanase, EC 4.2.1.49
   Water + Urocanate → 4-Imidazolone-5-propanoate  (cytosol)
   Genes: ACINNAV82_RS10690
   KEGG R02914; MetaNetX MNXR105150

12. Imidazolonepropionase, EC 3.5.2.7
   4-Imidazolone-5-propanoate + Water → N-Formimidoyl-L-glutamate + proton  (cytosol)
   Genes: ACINNAV82_RS10675
   Rhea 23663; KEGG R02288; MetaNetX MNXR100896

13. formimidoylglutamase, EC 3.5.3.8
   N-Formimidoyl-L-glutamate + Water + proton → Formamide + L-glutamate  (cytosol)
   Genes: ACINNAV82_RS10670
   MetaNetX MNXR33152

14. L-histidinol:NAD+ oxidoreductase
   L-Histidinol + Nicotinamide adenine dinucleotide ⇌ proton + L-Histidinal + Nicotinamide adenine dinucleotide - reduced  (cytosol)
   Genes: ACINNAV82_RS10600
   MetaNetX MNXR58251

15. L-histidinal:NAD+ oxidoreductase
   Water + L-Histidinal + Nicotinamide adenine dinucleotide → 2 proton + L-histidine + Nicotinamide adenine dinucleotide - reduced  (cytosol)
   Genes: ACINNAV82_RS10600
   MetaNetX MNXR59227

16. Imidazole Acetaldeyde Dehydrogenase, EC 1.2.1.3
   Water + imidazole-4-acetaldehyde + Nicotinamide adenine dinucleotide → 2 proton + imidazol-4-ylacetate + Nicotinamide adenine dinucleotide - reduced  (cytosol)
   Genes: ACINNAV82_RS13885 or ACINNAV82_RS20380 or ACINNAV82_RS12840 or ACINNAV82_RS05415 or ACINNAV82_RS08985 or ACINNAV82_RS11215 or ACINNAV82_RS18590
   Rhea 31062; KEGG R04065; MetaNetX MNXR95745

17. iad[c] amidohydrolase, EC 3.5.1.4
   Water + Indole-3-acetamide → indole-3-acetate + Ammonium  (cytosol)
   Genes: ACINNAV82_RS08925
   MetaNetX MNXR81679

Genes: 903921.3.1123_1.peg, 903921.3.3653_2.peg, ACINNAV82_RS10670, ACINNAV82_RS10685, 903921.3.1122_15.peg, ACINNAV82_RS10600, 903921.3.1121_9.peg, 903921.3.2378_7.peg, 903921.3.2379_8.peg, ACINNAV82_RS13885, ACINNAV82_RS20380, ACINNAV82_RS12840, ACINNAV82_RS05415, ACINNAV82_RS08985, ACINNAV82_RS11215, ACINNAV82_RS18590, ACINNAV82_RS08925, ACINNAV82_RS10675, 903921.3.3405_5_4.peg, 903921.3.244_6.peg, ACINNAV82_RS10690

Subsystem: Histidine metabolism